One subsystem of The Consensus Genome-Scale Metabolic Model of Yeast (hongzhonglu/digital_cell_course), a genome-scale metabolic model of Saccharomyces cerevisiae S288C: 136 reactions and 13 genes.

reaction | equation | compartment | EC | gene rule | PMID
4PP-IP5 depyrophosphorylation to IP6 | 4-diphospho-1D-myo-inositol pentakisphosphate + H2O → H+ + myo-inositol hexakisphosphate + phosphate | cytoplasm | 2.7.4.21, 2.7.4.24, 3.6.1.52, 3.6.1.60 | VIP1 [YLR410W] or DDP1 [YOR163W] | 17412958
5-diphosphoinositol-1,2,3,4,6-pentakisphosphate diphosphohydrolase | 5-diphospho-1D-myo-inositol pentakisphosphate + H2O → H+ + myo-inositol hexakisphosphate + phosphate | cytoplasm | 3.6.1.52, 3.6.1.60 | DDP1 [YOR163W] | 10419486
5PP-IP5 pyrophosphorylation to 4,5-PP2-IP4 | 5-diphospho-1D-myo-inositol pentakisphosphate + 2 H+ + phosphate ⇌ 4,5-bis(diphospho)-1D-myo-inositol tetrakisphosphate + H2O | cytoplasm | 2.7.4.21, 2.7.4.24 | VIP1 [YLR410W] | 17412958
5PP-IP5 pyrophosphorylation to 5,6-PP2-IP4 | 5-diphospho-1D-myo-inositol pentakisphosphate + 2 H+ + phosphate ⇌ 5,6-bis(diphospho)-1D-myo-inositol tetrakisphosphate + H2O | cytoplasm | 2.7.4.21, 2.7.4.24 | VIP1 [YLR410W] | 17412958
diphosphoinositol-1,3,4,6-tetrakisphosphate diphosphohydrolase | 5,6-bis(diphospho)-1D-myo-inositol tetrakisphosphate + 3 H2O → 3 H+ + myo-inositol 1,3,4,5,6-pentakisphosphate + 3 phosphate | cytoplasm | 3.6.1.52, 3.6.1.60 | DDP1 [YOR163W] | 10419486
6PP-IP5 depyrophosphorylation to IP6 | 6-diphospho-1D-myo-inositol pentakisphosphate + H2O → H+ + myo-inositol hexakisphosphate + phosphate | cytoplasm | 2.7.4.21, 2.7.4.24, 3.6.1.52, 3.6.1.60 | VIP1 [YLR410W] or DDP1 [YOR163W] | 17412958
myo-inositol-1-phosphate synthase | D-glucose 6-phosphate → 1D-myo-inositol 1-phosphate | cytoplasm | 5.5.1.4 | INO1 [YJL153C] | -
myo-inositol 1-phosphatase | 1D-myo-inositol 1-phosphate + H2O → myo-inositol + phosphate | cytoplasm | 3.1.3.25 | INM2 [YDR287W] or INM1 [YHR046C] | 10844654
PI synthase (1-16:0, 2-16:1), ER membrane | CDP-diacylglycerol (1-16:0, 2-16:1) + myo-inositol → 2 H+ + CMP + 1-phosphatidyl-1D-myo-inositol (1-16:0, 2-16:1) | endoplasmic reticulum membrane | 2.7.8.11 | PIS1 [YPR113W] | 22345606
PI synthase (1-16:1, 2-16:1), ER membrane | CDP-diacylglycerol (1-16:1, 2-16:1) + myo-inositol → 2 H+ + CMP + 1-phosphatidyl-1D-myo-inositol (1-16:1, 2-16:1) | endoplasmic reticulum membrane | 2.7.8.11 | PIS1 [YPR113W] | 22345606
PI synthase (1-18:0, 2-16:1), ER membrane | CDP-diacylglycerol (1-18:0, 2-16:1) + myo-inositol → 2 H+ + CMP + 1-phosphatidyl-1D-myo-inositol (1-18:0, 2-16:1) | endoplasmic reticulum membrane | 2.7.8.11 | PIS1 [YPR113W] | 22345606
PI synthase (1-18:1, 2-16:1), ER membrane | CDP-diacylglycerol (1-18:1, 2-16:1) + myo-inositol → 2 H+ + CMP + 1-phosphatidyl-1D-myo-inositol (1-18:1, 2-16:1) | endoplasmic reticulum membrane | 2.7.8.11 | PIS1 [YPR113W] | 22345606
PI synthase (1-16:0, 2-18:1), ER membrane | CDP-diacylglycerol (1-16:0, 2-18:1) + myo-inositol → 2 H+ + CMP + 1-phosphatidyl-1D-myo-inositol (1-16:0, 2-18:1) | endoplasmic reticulum membrane | 2.7.8.11 | PIS1 [YPR113W] | 22345606
PI synthase (1-16:1, 2-18:1), ER membrane | CDP-diacylglycerol (1-16:1, 2-18:1) + myo-inositol → 2 H+ + CMP + 1-phosphatidyl-1D-myo-inositol (1-16:1, 2-18:1) | endoplasmic reticulum membrane | 2.7.8.11 | PIS1 [YPR113W] | 22345606
PI synthase (1-18:0, 2-18:1), ER membrane | CDP-diacylglycerol (1-18:0, 2-18:1) + myo-inositol → 2 H+ + CMP + 1-phosphatidyl-1D-myo-inositol (1-18:0, 2-18:1) | endoplasmic reticulum membrane | 2.7.8.11 | PIS1 [YPR113W] | 22345606
PI synthase (1-18:1, 2-18:1), ER membrane | CDP-diacylglycerol (1-18:1, 2-18:1) + myo-inositol → 2 H+ + CMP + 1-phosphatidyl-1D-myo-inositol (1-18:1, 2-18:1) | endoplasmic reticulum membrane | 2.7.8.11 | PIS1 [YPR113W] | 22345606
PI 4-P 5-kinase (1-16:0, 2-16:1), nucleus | ATP + H+ + 1-phosphatidyl-1D-myo-inositol 4-phosphate (1-16:0, 2-16:1) → ADP + 1-phosphatidyl-1D-myo-inositol 4,5-bisphosphate (1-16:0, 2-16:1) | nucleus | 2.7.1.68 | MSS4 [YDR208W] | 22345606
PI 4-P 5-kinase (1-16:1, 2-16:1), nucleus | ATP + H+ + 1-phosphatidyl-1D-myo-inositol 4-phosphate (1-16:1, 2-16:1) → ADP + 1-phosphatidyl-1D-myo-inositol 4,5-bisphosphate (1-16:1, 2-16:1) | nucleus | 2.7.1.68 | MSS4 [YDR208W] | 22345606
PI 4-P 5-kinase (1-18:0, 2-16:1), nucleus | ATP + H+ + 1-phosphatidyl-1D-myo-inositol 4-phosphate (1-18:0, 2-16:1) → ADP + 1-phosphatidyl-1D-myo-inositol 4,5-bisphosphate (1-18:0, 2-16:1) | nucleus | 2.7.1.68 | MSS4 [YDR208W] | 22345606
PI 4-P 5-kinase (1-18:1, 2-16:1), nucleus | ATP + H+ + 1-phosphatidyl-1D-myo-inositol 4-phosphate (1-18:1, 2-16:1) → ADP + 1-phosphatidyl-1D-myo-inositol 4,5-bisphosphate (1-18:1, 2-16:1) | nucleus | 2.7.1.68 | MSS4 [YDR208W] | 22345606
PI 4-P 5-kinase (1-16:0, 2-18:1), nucleus | ATP + H+ + 1-phosphatidyl-1D-myo-inositol 4-phosphate (1-16:0, 2-18:1) → ADP + 1-phosphatidyl-1D-myo-inositol 4,5-bisphosphate (1-16:0, 2-18:1) | nucleus | 2.7.1.68 | MSS4 [YDR208W] | 22345606
PI 4-P 5-kinase (1-16:1, 2-18:1), nucleus | ATP + H+ + 1-phosphatidyl-1D-myo-inositol 4-phosphate (1-16:1, 2-18:1) → ADP + 1-phosphatidyl-1D-myo-inositol 4,5-bisphosphate (1-16:1, 2-18:1) | nucleus | 2.7.1.68 | MSS4 [YDR208W] | 22345606
PI 4-P 5-kinase (1-18:0, 2-18:1), nucleus | ATP + H+ + 1-phosphatidyl-1D-myo-inositol 4-phosphate (1-18:0, 2-18:1) → ADP + 1-phosphatidyl-1D-myo-inositol 4,5-bisphosphate (1-18:0, 2-18:1) | nucleus | 2.7.1.68 | MSS4 [YDR208W] | 22345606
PI 4-P 5-kinase (1-18:1, 2-18:1), nucleus | ATP + H+ + 1-phosphatidyl-1D-myo-inositol 4-phosphate (1-18:1, 2-18:1) → ADP + 1-phosphatidyl-1D-myo-inositol 4,5-bisphosphate (1-18:1, 2-18:1) | nucleus | 2.7.1.68 | MSS4 [YDR208W] | 22345606
PI 3-P 5-kinase (1-16:0, 2-16:1), vacuolar membrane | H+ + ATP + 1-phosphatidyl-1D-myo-inositol 3-phosphate (1-16:0, 2-16:1) → ADP + 1-phosphatidyl-1D-myo-inositol 3,5-bisphosphate (1-16:0, 2-16:1) | vacuolar membrane | 2.7.1.150 | FAB1 [YFR019W] | 22345606
PI 3-P 5-kinase (1-16:1, 2-16:1), vacuolar membrane | H+ + ATP + 1-phosphatidyl-1D-myo-inositol 3-phosphate (1-16:1, 2-16:1) → ADP + 1-phosphatidyl-1D-myo-inositol 3,5-bisphosphate (1-16:1, 2-16:1) | vacuolar membrane | 2.7.1.150 | FAB1 [YFR019W] | 22345606
PI 3-P 5-kinase (1-18:0, 2-16:1), vacuolar membrane | H+ + ATP + 1-phosphatidyl-1D-myo-inositol 3-phosphate (1-18:0, 2-16:1) → ADP + 1-phosphatidyl-1D-myo-inositol 3,5-bisphosphate (1-18:0, 2-16:1) | vacuolar membrane | 2.7.1.150 | FAB1 [YFR019W] | 22345606
PI 3-P 5-kinase (1-18:1, 2-16:1), vacuolar membrane | H+ + ATP + 1-phosphatidyl-1D-myo-inositol 3-phosphate (1-18:1, 2-16:1) → ADP + 1-phosphatidyl-1D-myo-inositol 3,5-bisphosphate (1-18:1, 2-16:1) | vacuolar membrane | 2.7.1.150 | FAB1 [YFR019W] | 22345606
PI 3-P 5-kinase (1-16:0, 2-18:1), vacuolar membrane | H+ + ATP + 1-phosphatidyl-1D-myo-inositol 3-phosphate (1-16:0, 2-18:1) → ADP + 1-phosphatidyl-1D-myo-inositol 3,5-bisphosphate (1-16:0, 2-18:1) | vacuolar membrane | 2.7.1.150 | FAB1 [YFR019W] | 22345606
PI 3-P 5-kinase (1-16:1, 2-18:1), vacuolar membrane | H+ + ATP + 1-phosphatidyl-1D-myo-inositol 3-phosphate (1-16:1, 2-18:1) → ADP + 1-phosphatidyl-1D-myo-inositol 3,5-bisphosphate (1-16:1, 2-18:1) | vacuolar membrane | 2.7.1.150 | FAB1 [YFR019W] | 22345606
PI 3-P 5-kinase (1-18:0, 2-18:1), vacuolar membrane | H+ + ATP + 1-phosphatidyl-1D-myo-inositol 3-phosphate (1-18:0, 2-18:1) → ADP + 1-phosphatidyl-1D-myo-inositol 3,5-bisphosphate (1-18:0, 2-18:1) | vacuolar membrane | 2.7.1.150 | FAB1 [YFR019W] | 22345606
PI 3-P 5-kinase (1-18:1, 2-18:1), vacuolar membrane | H+ + ATP + 1-phosphatidyl-1D-myo-inositol 3-phosphate (1-18:1, 2-18:1) → ADP + 1-phosphatidyl-1D-myo-inositol 3,5-bisphosphate (1-18:1, 2-18:1) | vacuolar membrane | 2.7.1.150 | FAB1 [YFR019W] | 22345606
PI 3-P phosphatase (1-16:0, 2-16:1), ER membrane | H2O + 1-phosphatidyl-1D-myo-inositol 3-phosphate (1-16:0, 2-16:1) → 2 H+ + phosphate + 1-phosphatidyl-1D-myo-inositol (1-16:0, 2-16:1) | endoplasmic reticulum membrane | 3.1.3.- | SAC1 [YKL212W] | 22345606
PI 3-P phosphatase (1-16:1, 2-16:1), ER membrane | H2O + 1-phosphatidyl-1D-myo-inositol 3-phosphate (1-16:1, 2-16:1) → 2 H+ + phosphate + 1-phosphatidyl-1D-myo-inositol (1-16:1, 2-16:1) | endoplasmic reticulum membrane | 3.1.3.- | SAC1 [YKL212W] | 22345606
PI 3-P phosphatase (1-18:0, 2-16:1), ER membrane | H2O + 1-phosphatidyl-1D-myo-inositol 3-phosphate (1-18:0, 2-16:1) → 2 H+ + phosphate + 1-phosphatidyl-1D-myo-inositol (1-18:0, 2-16:1) | endoplasmic reticulum membrane | 3.1.3.- | SAC1 [YKL212W] | 22345606
PI 3-P phosphatase (1-18:1, 2-16:1), ER membrane | H2O + 1-phosphatidyl-1D-myo-inositol 3-phosphate (1-18:1, 2-16:1) → 2 H+ + phosphate + 1-phosphatidyl-1D-myo-inositol (1-18:1, 2-16:1) | endoplasmic reticulum membrane | 3.1.3.- | SAC1 [YKL212W] | 22345606
PI 3-P phosphatase (1-16:0, 2-18:1), ER membrane | H2O + 1-phosphatidyl-1D-myo-inositol 3-phosphate (1-16:0, 2-18:1) → 2 H+ + phosphate + 1-phosphatidyl-1D-myo-inositol (1-16:0, 2-18:1) | endoplasmic reticulum membrane | 3.1.3.- | SAC1 [YKL212W] | 22345606
PI 3-P phosphatase (1-16:1, 2-18:1), ER membrane | H2O + 1-phosphatidyl-1D-myo-inositol 3-phosphate (1-16:1, 2-18:1) → 2 H+ + phosphate + 1-phosphatidyl-1D-myo-inositol (1-16:1, 2-18:1) | endoplasmic reticulum membrane | 3.1.3.- | SAC1 [YKL212W] | 22345606
PI 3-P phosphatase (1-18:0, 2-18:1), ER membrane | H2O + 1-phosphatidyl-1D-myo-inositol 3-phosphate (1-18:0, 2-18:1) → 2 H+ + phosphate + 1-phosphatidyl-1D-myo-inositol (1-18:0, 2-18:1) | endoplasmic reticulum membrane | 3.1.3.- | SAC1 [YKL212W] | 22345606
PI 3-P phosphatase (1-18:1, 2-18:1), ER membrane | H2O + 1-phosphatidyl-1D-myo-inositol 3-phosphate (1-18:1, 2-18:1) → 2 H+ + phosphate + 1-phosphatidyl-1D-myo-inositol (1-18:1, 2-18:1) | endoplasmic reticulum membrane | 3.1.3.- | SAC1 [YKL212W] | 22345606
PI 3-P phosphatase (1-16:0, 2-16:1), Golgi membrane | H2O + 1-phosphatidyl-1D-myo-inositol 3-phosphate (1-16:0, 2-16:1) → phosphate + 2 H+ + 1-phosphatidyl-1D-myo-inositol (1-16:0, 2-16:1) | Golgi membrane | 3.1.3.- | SAC1 [YKL212W] | 22345606
PI 3-P phosphatase (1-16:1, 2-16:1), Golgi membrane | H2O + 1-phosphatidyl-1D-myo-inositol 3-phosphate (1-16:1, 2-16:1) → phosphate + 2 H+ + 1-phosphatidyl-1D-myo-inositol (1-16:1, 2-16:1) | Golgi membrane | 3.1.3.- | SAC1 [YKL212W] | 22345606
PI 3-P phosphatase (1-18:0, 2-16:1), Golgi membrane | H2O + 1-phosphatidyl-1D-myo-inositol 3-phosphate (1-18:0, 2-16:1) → phosphate + 2 H+ + 1-phosphatidyl-1D-myo-inositol (1-18:0, 2-16:1) | Golgi membrane | 3.1.3.- | SAC1 [YKL212W] | 22345606
PI 3-P phosphatase (1-18:1, 2-16:1), Golgi membrane | H2O + 1-phosphatidyl-1D-myo-inositol 3-phosphate (1-18:1, 2-16:1) → phosphate + 2 H+ + 1-phosphatidyl-1D-myo-inositol (1-18:1, 2-16:1) | Golgi membrane | 3.1.3.- | SAC1 [YKL212W] | 22345606
PI 3-P phosphatase (1-16:0, 2-18:1), Golgi membrane | H2O + 1-phosphatidyl-1D-myo-inositol 3-phosphate (1-16:0, 2-18:1) → phosphate + 2 H+ + 1-phosphatidyl-1D-myo-inositol (1-16:0, 2-18:1) | Golgi membrane | 3.1.3.- | SAC1 [YKL212W] | 22345606
PI 3-P phosphatase (1-16:1, 2-18:1), Golgi membrane | H2O + 1-phosphatidyl-1D-myo-inositol 3-phosphate (1-16:1, 2-18:1) → phosphate + 2 H+ + 1-phosphatidyl-1D-myo-inositol (1-16:1, 2-18:1) | Golgi membrane | 3.1.3.- | SAC1 [YKL212W] | 22345606
PI 3-P phosphatase (1-18:0, 2-18:1), Golgi membrane | H2O + 1-phosphatidyl-1D-myo-inositol 3-phosphate (1-18:0, 2-18:1) → phosphate + 2 H+ + 1-phosphatidyl-1D-myo-inositol (1-18:0, 2-18:1) | Golgi membrane | 3.1.3.- | SAC1 [YKL212W] | 22345606
PI 3-P phosphatase (1-18:1, 2-18:1), Golgi membrane | H2O + 1-phosphatidyl-1D-myo-inositol 3-phosphate (1-18:1, 2-18:1) → phosphate + 2 H+ + 1-phosphatidyl-1D-myo-inositol (1-18:1, 2-18:1) | Golgi membrane | 3.1.3.- | SAC1 [YKL212W] | 22345606
PI 4-P phosphatase (1-16:0, 2-16:1), ER membrane | H2O + 1-phosphatidyl-1D-myo-inositol 4-phosphate (1-16:0, 2-16:1) → 2 H+ + phosphate + 1-phosphatidyl-1D-myo-inositol (1-16:0, 2-16:1) | endoplasmic reticulum membrane | 3.1.3.- | SAC1 [YKL212W] | 22345606
PI 4-P phosphatase (1-16:1, 2-16:1), ER membrane | H2O + 1-phosphatidyl-1D-myo-inositol 4-phosphate (1-16:1, 2-16:1) → 2 H+ + phosphate + 1-phosphatidyl-1D-myo-inositol (1-16:1, 2-16:1) | endoplasmic reticulum membrane | 3.1.3.- | SAC1 [YKL212W] | 22345606
PI 4-P phosphatase (1-18:0, 2-16:1), ER membrane | H2O + 1-phosphatidyl-1D-myo-inositol 4-phosphate (1-18:0, 2-16:1) → 2 H+ + phosphate + 1-phosphatidyl-1D-myo-inositol (1-18:0, 2-16:1) | endoplasmic reticulum membrane | 3.1.3.- | SAC1 [YKL212W] | 22345606
PI 4-P phosphatase (1-18:1, 2-16:1), ER membrane | H2O + 1-phosphatidyl-1D-myo-inositol 4-phosphate (1-18:1, 2-16:1) → 2 H+ + phosphate + 1-phosphatidyl-1D-myo-inositol (1-18:1, 2-16:1) | endoplasmic reticulum membrane | 3.1.3.- | SAC1 [YKL212W] | 22345606
PI 4-P phosphatase (1-16:0, 2-18:1), ER membrane | H2O + 1-phosphatidyl-1D-myo-inositol 4-phosphate (1-16:0, 2-18:1) → 2 H+ + phosphate + 1-phosphatidyl-1D-myo-inositol (1-16:0, 2-18:1) | endoplasmic reticulum membrane | 3.1.3.- | SAC1 [YKL212W] | 22345606
PI 4-P phosphatase (1-16:1, 2-18:1), ER membrane | H2O + 1-phosphatidyl-1D-myo-inositol 4-phosphate (1-16:1, 2-18:1) → 2 H+ + phosphate + 1-phosphatidyl-1D-myo-inositol (1-16:1, 2-18:1) | endoplasmic reticulum membrane | 3.1.3.- | SAC1 [YKL212W] | 22345606
PI 4-P phosphatase (1-18:0, 2-18:1), ER membrane | H2O + 1-phosphatidyl-1D-myo-inositol 4-phosphate (1-18:0, 2-18:1) → 2 H+ + phosphate + 1-phosphatidyl-1D-myo-inositol (1-18:0, 2-18:1) | endoplasmic reticulum membrane | 3.1.3.- | SAC1 [YKL212W] | 22345606
PI 4-P phosphatase (1-18:1, 2-18:1), ER membrane | H2O + 1-phosphatidyl-1D-myo-inositol 4-phosphate (1-18:1, 2-18:1) → 2 H+ + phosphate + 1-phosphatidyl-1D-myo-inositol (1-18:1, 2-18:1) | endoplasmic reticulum membrane | 3.1.3.- | SAC1 [YKL212W] | 22345606
PI 4-P phosphatase (1-16:0, 2-16:1), Golgi membrane | H2O + 1-phosphatidyl-1D-myo-inositol 4-phosphate (1-16:0, 2-16:1) → phosphate + 2 H+ + 1-phosphatidyl-1D-myo-inositol (1-16:0, 2-16:1) | Golgi membrane | 3.1.3.- | SAC1 [YKL212W] | 22345606
PI 4-P phosphatase (1-16:1, 2-16:1), Golgi membrane | H2O + 1-phosphatidyl-1D-myo-inositol 4-phosphate (1-16:1, 2-16:1) → phosphate + 2 H+ + 1-phosphatidyl-1D-myo-inositol (1-16:1, 2-16:1) | Golgi membrane | 3.1.3.- | SAC1 [YKL212W] | 22345606
PI 4-P phosphatase (1-18:0, 2-16:1), Golgi membrane | H2O + 1-phosphatidyl-1D-myo-inositol 4-phosphate (1-18:0, 2-16:1) → phosphate + 2 H+ + 1-phosphatidyl-1D-myo-inositol (1-18:0, 2-16:1) | Golgi membrane | 3.1.3.- | SAC1 [YKL212W] | 22345606
PI 4-P phosphatase (1-18:1, 2-16:1), Golgi membrane | H2O + 1-phosphatidyl-1D-myo-inositol 4-phosphate (1-18:1, 2-16:1) → phosphate + 2 H+ + 1-phosphatidyl-1D-myo-inositol (1-18:1, 2-16:1) | Golgi membrane | 3.1.3.- | SAC1 [YKL212W] | 22345606
PI 4-P phosphatase (1-16:0, 2-18:1), Golgi membrane | H2O + 1-phosphatidyl-1D-myo-inositol 4-phosphate (1-16:0, 2-18:1) → phosphate + 2 H+ + 1-phosphatidyl-1D-myo-inositol (1-16:0, 2-18:1) | Golgi membrane | 3.1.3.- | SAC1 [YKL212W] | 22345606
PI 4-P phosphatase (1-16:1, 2-18:1), Golgi membrane | H2O + 1-phosphatidyl-1D-myo-inositol 4-phosphate (1-16:1, 2-18:1) → phosphate + 2 H+ + 1-phosphatidyl-1D-myo-inositol (1-16:1, 2-18:1) | Golgi membrane | 3.1.3.- | SAC1 [YKL212W] | 22345606
PI 4-P phosphatase (1-18:0, 2-18:1), Golgi membrane | H2O + 1-phosphatidyl-1D-myo-inositol 4-phosphate (1-18:0, 2-18:1) → phosphate + 2 H+ + 1-phosphatidyl-1D-myo-inositol (1-18:0, 2-18:1) | Golgi membrane | 3.1.3.- | SAC1 [YKL212W] | 22345606
PI 4-P phosphatase (1-18:1, 2-18:1), Golgi membrane | H2O + 1-phosphatidyl-1D-myo-inositol 4-phosphate (1-18:1, 2-18:1) → phosphate + 2 H+ + 1-phosphatidyl-1D-myo-inositol (1-18:1, 2-18:1) | Golgi membrane | 3.1.3.- | SAC1 [YKL212W] | 22345606
PI 3,5-P2 phosphatase (1-16:0, 2-16:1), cell envelope | H2O + 1-phosphatidyl-1D-myo-inositol 3,5-bisphosphate (1-16:0, 2-16:1) → 2 H+ + 1-phosphatidyl-1D-myo-inositol 3-phosphate (1-16:0, 2-16:1) + phosphate | cell envelope | 3.1.3.-, 3.1.3.36 | INP52 [YNL106C] or INP53 [YOR109W] | 22345606
PI 3-P phosphatase (1-16:0, 2-16:1), cell envelope | H2O + 1-phosphatidyl-1D-myo-inositol 3-phosphate (1-16:0, 2-16:1) → 2 H+ + 1-phosphatidyl-1D-myo-inositol (1-16:0, 2-16:1) + phosphate | cell envelope | 3.1.3.-, 3.1.3.36 | INP52 [YNL106C] or INP53 [YOR109W] | 22345606
PI 3,5-P2 phosphatase (1-16:1, 2-16:1), cell envelope | H2O + 1-phosphatidyl-1D-myo-inositol 3,5-bisphosphate (1-16:1, 2-16:1) → 2 H+ + phosphate + 1-phosphatidyl-1D-myo-inositol 3-phosphate (1-16:1, 2-16:1) | cell envelope | 3.1.3.-, 3.1.3.36 | INP52 [YNL106C] or INP53 [YOR109W] | 22345606
PI 3-P phosphatase (1-16:1, 2-16:1), cell envelope | H2O + 1-phosphatidyl-1D-myo-inositol 3-phosphate (1-16:1, 2-16:1) → 2 H+ + 1-phosphatidyl-1D-myo-inositol (1-16:1, 2-16:1) + phosphate | cell envelope | 3.1.3.-, 3.1.3.36 | INP52 [YNL106C] or INP53 [YOR109W] | 22345606
PI 3,5-P2 phosphatase (1-18:0, 2-16:1), cell envelope | H2O + 1-phosphatidyl-1D-myo-inositol 3,5-bisphosphate (1-18:0, 2-16:1) → 2 H+ + phosphate + 1-phosphatidyl-1D-myo-inositol 3-phosphate (1-18:0, 2-16:1) | cell envelope | 3.1.3.-, 3.1.3.36 | INP52 [YNL106C] or INP53 [YOR109W] | 22345606
PI 3-P phosphatase (1-18:0, 2-16:1), cell envelope | H2O + 1-phosphatidyl-1D-myo-inositol 3-phosphate (1-18:0, 2-16:1) → 2 H+ + 1-phosphatidyl-1D-myo-inositol (1-18:0, 2-16:1) + phosphate | cell envelope | 3.1.3.-, 3.1.3.36 | INP52 [YNL106C] or INP53 [YOR109W] | 22345606
PI 3,5-P2 phosphatase (1-18:1, 2-16:1), cell envelope | H2O + 1-phosphatidyl-1D-myo-inositol 3,5-bisphosphate (1-18:1, 2-16:1) → 2 H+ + phosphate + 1-phosphatidyl-1D-myo-inositol 3-phosphate (1-18:1, 2-16:1) | cell envelope | 3.1.3.-, 3.1.3.36 | INP52 [YNL106C] or INP53 [YOR109W] | 22345606
PI 3-P phosphatase (1-18:1, 2-16:1), cell envelope | H2O + 1-phosphatidyl-1D-myo-inositol 3-phosphate (1-18:1, 2-16:1) → 2 H+ + 1-phosphatidyl-1D-myo-inositol (1-18:1, 2-16:1) + phosphate | cell envelope | 3.1.3.-, 3.1.3.36 | INP52 [YNL106C] or INP53 [YOR109W] | 22345606
PI 3,5-P2 phosphatase (1-16:0, 2-18:1), cell envelope | H2O + 1-phosphatidyl-1D-myo-inositol 3,5-bisphosphate (1-16:0, 2-18:1) → 2 H+ + phosphate + 1-phosphatidyl-1D-myo-inositol 3-phosphate (1-16:0, 2-18:1) | cell envelope | 3.1.3.-, 3.1.3.36 | INP52 [YNL106C] or INP53 [YOR109W] | 22345606
PI 3-P phosphatase (1-16:0, 2-18:1), cell envelope | H2O + 1-phosphatidyl-1D-myo-inositol 3-phosphate (1-16:0, 2-18:1) → 2 H+ + 1-phosphatidyl-1D-myo-inositol (1-16:0, 2-18:1) + phosphate | cell envelope | 3.1.3.-, 3.1.3.36 | INP52 [YNL106C] or INP53 [YOR109W] | 22345606
PI 3,5-P2 phosphatase (1-16:1, 2-18:1), cell envelope | H2O + 1-phosphatidyl-1D-myo-inositol 3,5-bisphosphate (1-16:1, 2-18:1) → 2 H+ + phosphate + 1-phosphatidyl-1D-myo-inositol 3-phosphate (1-16:1, 2-18:1) | cell envelope | 3.1.3.-, 3.1.3.36 | INP52 [YNL106C] or INP53 [YOR109W] | 22345606
PI 3-P phosphatase (1-16:1, 2-18:1), cell envelope | H2O + 1-phosphatidyl-1D-myo-inositol 3-phosphate (1-16:1, 2-18:1) → 2 H+ + 1-phosphatidyl-1D-myo-inositol (1-16:1, 2-18:1) + phosphate | cell envelope | 3.1.3.-, 3.1.3.36 | INP52 [YNL106C] or INP53 [YOR109W] | 22345606
PI 3,5-P2 phosphatase (1-18:0, 2-18:1), cell envelope | H2O + 1-phosphatidyl-1D-myo-inositol 3,5-bisphosphate (1-18:0, 2-18:1) → 2 H+ + phosphate + 1-phosphatidyl-1D-myo-inositol 3-phosphate (1-18:0, 2-18:1) | cell envelope | 3.1.3.-, 3.1.3.36 | INP52 [YNL106C] or INP53 [YOR109W] | 22345606
PI 3-P phosphatase (1-18:0, 2-18:1), cell envelope | H2O + 1-phosphatidyl-1D-myo-inositol 3-phosphate (1-18:0, 2-18:1) → 2 H+ + 1-phosphatidyl-1D-myo-inositol (1-18:0, 2-18:1) + phosphate | cell envelope | 3.1.3.-, 3.1.3.36 | INP52 [YNL106C] or INP53 [YOR109W] | 22345606
PI 3,5-P2 phosphatase (1-18:1, 2-18:1), cell envelope | H2O + 1-phosphatidyl-1D-myo-inositol 3,5-bisphosphate (1-18:1, 2-18:1) → 2 H+ + phosphate + 1-phosphatidyl-1D-myo-inositol 3-phosphate (1-18:1, 2-18:1) | cell envelope | 3.1.3.-, 3.1.3.36 | INP52 [YNL106C] or INP53 [YOR109W] | 22345606
PI 3-P phosphatase (1-18:1, 2-18:1), cell envelope | H2O + 1-phosphatidyl-1D-myo-inositol 3-phosphate (1-18:1, 2-18:1) → 2 H+ + 1-phosphatidyl-1D-myo-inositol (1-18:1, 2-18:1) + phosphate | cell envelope | 3.1.3.-, 3.1.3.36 | INP52 [YNL106C] or INP53 [YOR109W] | 22345606
PI 3,5-P2 phosphatase (1-16:0, 2-16:1), cytoplasm | H2O + 1-phosphatidyl-1D-myo-inositol 3,5-bisphosphate (1-16:0, 2-16:1) → 2 H+ + phosphate + 1-phosphatidyl-1D-myo-inositol 3-phosphate (1-16:0, 2-16:1) | cytoplasm | 3.1.3.-, 3.1.3.36 | INP52 [YNL106C] or INP53 [YOR109W] | 22345606
PI 3-P phosphatase (1-16:0, 2-16:1), cytoplasm | H2O + 1-phosphatidyl-1D-myo-inositol 3-phosphate (1-16:0, 2-16:1) → 2 H+ + phosphate + 1-phosphatidyl-1D-myo-inositol (1-16:0, 2-16:1) | cytoplasm | 3.1.3.-, 3.1.3.36, 3.1.3.64 | YMR1 [YJR110W] or INP52 [YNL106C] or INP53 [YOR109W] | 22345606
PI 3,5-P2 phosphatase (1-16:1, 2-16:1), cytoplasm | H2O + 1-phosphatidyl-1D-myo-inositol 3,5-bisphosphate (1-16:1, 2-16:1) → 2 H+ + phosphate + 1-phosphatidyl-1D-myo-inositol 3-phosphate (1-16:1, 2-16:1) | cytoplasm | 3.1.3.-, 3.1.3.36 | INP52 [YNL106C] or INP53 [YOR109W] | 22345606
PI 3-P phosphatase (1-16:1, 2-16:1), cytoplasm | H2O + 1-phosphatidyl-1D-myo-inositol 3-phosphate (1-16:1, 2-16:1) → 2 H+ + phosphate + 1-phosphatidyl-1D-myo-inositol (1-16:1, 2-16:1) | cytoplasm | 3.1.3.-, 3.1.3.36, 3.1.3.64 | YMR1 [YJR110W] or INP52 [YNL106C] or INP53 [YOR109W] | 22345606
PI 3,5-P2 phosphatase (1-18:0, 2-16:1), cytoplasm | H2O + 1-phosphatidyl-1D-myo-inositol 3,5-bisphosphate (1-18:0, 2-16:1) → 2 H+ + phosphate + 1-phosphatidyl-1D-myo-inositol 3-phosphate (1-18:0, 2-16:1) | cytoplasm | 3.1.3.-, 3.1.3.36 | INP52 [YNL106C] or INP53 [YOR109W] | 22345606
PI 3-P phosphatase (1-18:0, 2-16:1), cytoplasm | H2O + 1-phosphatidyl-1D-myo-inositol 3-phosphate (1-18:0, 2-16:1) → 2 H+ + phosphate + 1-phosphatidyl-1D-myo-inositol (1-18:0, 2-16:1) | cytoplasm | 3.1.3.-, 3.1.3.36, 3.1.3.64 | YMR1 [YJR110W] or INP52 [YNL106C] or INP53 [YOR109W] | 22345606
PI 3,5-P2 phosphatase (1-18:1, 2-16:1), cytoplasm | H2O + 1-phosphatidyl-1D-myo-inositol 3,5-bisphosphate (1-18:1, 2-16:1) → 2 H+ + phosphate + 1-phosphatidyl-1D-myo-inositol 3-phosphate (1-18:1, 2-16:1) | cytoplasm | 3.1.3.-, 3.1.3.36 | INP52 [YNL106C] or INP53 [YOR109W] | 22345606
PI 3-P phosphatase (1-18:1, 2-16:1), cytoplasm | H2O + 1-phosphatidyl-1D-myo-inositol 3-phosphate (1-18:1, 2-16:1) → 2 H+ + phosphate + 1-phosphatidyl-1D-myo-inositol (1-18:1, 2-16:1) | cytoplasm | 3.1.3.-, 3.1.3.36, 3.1.3.64 | YMR1 [YJR110W] or INP52 [YNL106C] or INP53 [YOR109W] | 22345606
PI 3,5-P2 phosphatase (1-16:0, 2-18:1), cytoplasm | H2O + 1-phosphatidyl-1D-myo-inositol 3,5-bisphosphate (1-16:0, 2-18:1) → 2 H+ + phosphate + 1-phosphatidyl-1D-myo-inositol 3-phosphate (1-16:0, 2-18:1) | cytoplasm | 3.1.3.-, 3.1.3.36 | INP52 [YNL106C] or INP53 [YOR109W] | 22345606
PI 3-P phosphatase (1-16:0, 2-18:1), cytoplasm | H2O + 1-phosphatidyl-1D-myo-inositol 3-phosphate (1-16:0, 2-18:1) → 2 H+ + phosphate + 1-phosphatidyl-1D-myo-inositol (1-16:0, 2-18:1) | cytoplasm | 3.1.3.-, 3.1.3.36, 3.1.3.64 | YMR1 [YJR110W] or INP52 [YNL106C] or INP53 [YOR109W] | 22345606
PI 3,5-P2 phosphatase (1-16:1, 2-18:1), cytoplasm | H2O + 1-phosphatidyl-1D-myo-inositol 3,5-bisphosphate (1-16:1, 2-18:1) → 2 H+ + phosphate + 1-phosphatidyl-1D-myo-inositol 3-phosphate (1-16:1, 2-18:1) | cytoplasm | 3.1.3.-, 3.1.3.36 | INP52 [YNL106C] or INP53 [YOR109W] | 22345606
PI 3-P phosphatase (1-16:1, 2-18:1), cytoplasm | H2O + 1-phosphatidyl-1D-myo-inositol 3-phosphate (1-16:1, 2-18:1) → 2 H+ + phosphate + 1-phosphatidyl-1D-myo-inositol (1-16:1, 2-18:1) | cytoplasm | 3.1.3.-, 3.1.3.36, 3.1.3.64 | YMR1 [YJR110W] or INP52 [YNL106C] or INP53 [YOR109W] | 22345606
PI 3,5-P2 phosphatase (1-18:0, 2-18:1), cytoplasm | H2O + 1-phosphatidyl-1D-myo-inositol 3,5-bisphosphate (1-18:0, 2-18:1) → 2 H+ + phosphate + 1-phosphatidyl-1D-myo-inositol 3-phosphate (1-18:0, 2-18:1) | cytoplasm | 3.1.3.-, 3.1.3.36 | INP52 [YNL106C] or INP53 [YOR109W] | 22345606
PI 3-P phosphatase (1-18:0, 2-18:1), cytoplasm | H2O + 1-phosphatidyl-1D-myo-inositol 3-phosphate (1-18:0, 2-18:1) → 2 H+ + phosphate + 1-phosphatidyl-1D-myo-inositol (1-18:0, 2-18:1) | cytoplasm | 3.1.3.-, 3.1.3.36, 3.1.3.64 | YMR1 [YJR110W] or INP52 [YNL106C] or INP53 [YOR109W] | 22345606
PI 3,5-P2 phosphatase (1-18:1, 2-18:1), cytoplasm | H2O + 1-phosphatidyl-1D-myo-inositol 3,5-bisphosphate (1-18:1, 2-18:1) → 2 H+ + phosphate + 1-phosphatidyl-1D-myo-inositol 3-phosphate (1-18:1, 2-18:1) | cytoplasm | 3.1.3.-, 3.1.3.36 | INP52 [YNL106C] or INP53 [YOR109W] | 22345606
PI 3-P phosphatase (1-18:1, 2-18:1), cytoplasm | H2O + 1-phosphatidyl-1D-myo-inositol 3-phosphate (1-18:1, 2-18:1) → 2 H+ + phosphate + 1-phosphatidyl-1D-myo-inositol (1-18:1, 2-18:1) | cytoplasm | 3.1.3.-, 3.1.3.36, 3.1.3.64 | YMR1 [YJR110W] or INP52 [YNL106C] or INP53 [YOR109W] | 22345606
PI 4,5-P2 phosphatase (1-16:0, 2-16:1), cytoplasm | H2O + 1-phosphatidyl-1D-myo-inositol 4,5-bisphosphate (1-16:0, 2-16:1) → 2 H+ + phosphate + 1-phosphatidyl-1D-myo-inositol 4-phosphate (1-16:0, 2-16:1) | cytoplasm | 3.1.3.-, 3.1.3.36 | INP51 [YIL002C] or INP52 [YNL106C] or INP53 [YOR109W] | 22345606
PI 4-P phosphatase (1-16:0, 2-16:1), cytoplasm | H2O + 1-phosphatidyl-1D-myo-inositol 4-phosphate (1-16:0, 2-16:1) → 2 H+ + phosphate + 1-phosphatidyl-1D-myo-inositol (1-16:0, 2-16:1) | cytoplasm | 3.1.3.-, 3.1.3.36 | INP52 [YNL106C] or INP53 [YOR109W] | 22345606
PI 4,5-P2 phosphatase (1-16:1, 2-16:1), cytoplasm | H2O + 1-phosphatidyl-1D-myo-inositol 4,5-bisphosphate (1-16:1, 2-16:1) → 2 H+ + phosphate + 1-phosphatidyl-1D-myo-inositol 4-phosphate (1-16:1, 2-16:1) | cytoplasm | 3.1.3.-, 3.1.3.36 | INP51 [YIL002C] or INP52 [YNL106C] or INP53 [YOR109W] | 22345606
PI 4-P phosphatase (1-16:1, 2-16:1), cytoplasm | H2O + 1-phosphatidyl-1D-myo-inositol 4-phosphate (1-16:1, 2-16:1) → 2 H+ + phosphate + 1-phosphatidyl-1D-myo-inositol (1-16:1, 2-16:1) | cytoplasm | 3.1.3.-, 3.1.3.36 | INP52 [YNL106C] or INP53 [YOR109W] | 22345606
PI 4,5-P2 phosphatase (1-18:0, 2-16:1), cytoplasm | H2O + 1-phosphatidyl-1D-myo-inositol 4,5-bisphosphate (1-18:0, 2-16:1) → 2 H+ + phosphate + 1-phosphatidyl-1D-myo-inositol 4-phosphate (1-18:0, 2-16:1) | cytoplasm | 3.1.3.-, 3.1.3.36 | INP51 [YIL002C] or INP52 [YNL106C] or INP53 [YOR109W] | 22345606
PI 4-P phosphatase (1-18:0, 2-16:1), cytoplasm | H2O + 1-phosphatidyl-1D-myo-inositol 4-phosphate (1-18:0, 2-16:1) → 2 H+ + phosphate + 1-phosphatidyl-1D-myo-inositol (1-18:0, 2-16:1) | cytoplasm | 3.1.3.-, 3.1.3.36 | INP52 [YNL106C] or INP53 [YOR109W] | 22345606
PI 4,5-P2 phosphatase (1-18:1, 2-16:1), cytoplasm | H2O + 1-phosphatidyl-1D-myo-inositol 4,5-bisphosphate (1-18:1, 2-16:1) → 2 H+ + phosphate + 1-phosphatidyl-1D-myo-inositol 4-phosphate (1-18:1, 2-16:1) | cytoplasm | 3.1.3.-, 3.1.3.36 | INP51 [YIL002C] or INP52 [YNL106C] or INP53 [YOR109W] | 22345606
PI 4-P phosphatase (1-18:1, 2-16:1), cytoplasm | H2O + 1-phosphatidyl-1D-myo-inositol 4-phosphate (1-18:1, 2-16:1) → 2 H+ + phosphate + 1-phosphatidyl-1D-myo-inositol (1-18:1, 2-16:1) | cytoplasm | 3.1.3.-, 3.1.3.36 | INP52 [YNL106C] or INP53 [YOR109W] | 22345606
PI 4,5-P2 phosphatase (1-16:0, 2-18:1), cytoplasm | H2O + 1-phosphatidyl-1D-myo-inositol 4,5-bisphosphate (1-16:0, 2-18:1) → 2 H+ + phosphate + 1-phosphatidyl-1D-myo-inositol 4-phosphate (1-16:0, 2-18:1) | cytoplasm | 3.1.3.-, 3.1.3.36 | INP51 [YIL002C] or INP52 [YNL106C] or INP53 [YOR109W] | 22345606
PI 4-P phosphatase (1-16:0, 2-18:1), cytoplasm | H2O + 1-phosphatidyl-1D-myo-inositol 4-phosphate (1-16:0, 2-18:1) → 2 H+ + phosphate + 1-phosphatidyl-1D-myo-inositol (1-16:0, 2-18:1) | cytoplasm | 3.1.3.-, 3.1.3.36 | INP52 [YNL106C] or INP53 [YOR109W] | 22345606
PI 4,5-P2 phosphatase (1-16:1, 2-18:1), cytoplasm | H2O + 1-phosphatidyl-1D-myo-inositol 4,5-bisphosphate (1-16:1, 2-18:1) → 2 H+ + phosphate + 1-phosphatidyl-1D-myo-inositol 4-phosphate (1-16:1, 2-18:1) | cytoplasm | 3.1.3.-, 3.1.3.36 | INP51 [YIL002C] or INP52 [YNL106C] or INP53 [YOR109W] | 22345606
PI 4-P phosphatase (1-16:1, 2-18:1), cytoplasm | H2O + 1-phosphatidyl-1D-myo-inositol 4-phosphate (1-16:1, 2-18:1) → 2 H+ + phosphate + 1-phosphatidyl-1D-myo-inositol (1-16:1, 2-18:1) | cytoplasm | 3.1.3.-, 3.1.3.36 | INP52 [YNL106C] or INP53 [YOR109W] | 22345606
PI 4,5-P2 phosphatase (1-18:0, 2-18:1), cytoplasm | H2O + 1-phosphatidyl-1D-myo-inositol 4,5-bisphosphate (1-18:0, 2-18:1) → 2 H+ + phosphate + 1-phosphatidyl-1D-myo-inositol 4-phosphate (1-18:0, 2-18:1) | cytoplasm | 3.1.3.-, 3.1.3.36 | INP51 [YIL002C] or INP52 [YNL106C] or INP53 [YOR109W] | 22345606
PI 4-P phosphatase (1-18:0, 2-18:1), cytoplasm | H2O + 1-phosphatidyl-1D-myo-inositol 4-phosphate (1-18:0, 2-18:1) → 2 H+ + phosphate + 1-phosphatidyl-1D-myo-inositol (1-18:0, 2-18:1) | cytoplasm | 3.1.3.-, 3.1.3.36 | INP52 [YNL106C] or INP53 [YOR109W] | 22345606
PI 4,5-P2 phosphatase (1-18:1, 2-18:1), cytoplasm | H2O + 1-phosphatidyl-1D-myo-inositol 4,5-bisphosphate (1-18:1, 2-18:1) → 2 H+ + phosphate + 1-phosphatidyl-1D-myo-inositol 4-phosphate (1-18:1, 2-18:1) | cytoplasm | 3.1.3.-, 3.1.3.36 | INP51 [YIL002C] or INP52 [YNL106C] or INP53 [YOR109W] | 22345606
PI 4-P phosphatase (1-18:1, 2-18:1), cytoplasm | H2O + 1-phosphatidyl-1D-myo-inositol 4-phosphate (1-18:1, 2-18:1) → 2 H+ + phosphate + 1-phosphatidyl-1D-myo-inositol (1-18:1, 2-18:1) | cytoplasm | 3.1.3.-, 3.1.3.36 | INP52 [YNL106C] or INP53 [YOR109W] | 22345606
PI 4-P 5-kinase (1-16:0, 2-16:1), cell envelope | H+ + ATP + 1-phosphatidyl-1D-myo-inositol 4-phosphate (1-16:0, 2-16:1) → ADP + 1-phosphatidyl-1D-myo-inositol 4,5-bisphosphate (1-16:0, 2-16:1) | cell envelope | 2.7.1.68 | MSS4 [YDR208W] | 22345606
PI 4,5-P2 phosphatase (1-16:0, 2-16:1), cell envelope | 1-phosphatidyl-1D-myo-inositol 4,5-bisphosphate (1-16:0, 2-16:1) + H2O → 2 H+ + 1-phosphatidyl-1D-myo-inositol 4-phosphate (1-16:0, 2-16:1) + phosphate | cell envelope | 3.1.3.-, 3.1.3.36 | INP51 [YIL002C] or INP52 [YNL106C] or INP53 [YOR109W] | 22345606
PI 4-P phosphatase (1-16:0, 2-16:1), cell envelope | 1-phosphatidyl-1D-myo-inositol 4-phosphate (1-16:0, 2-16:1) + H2O → 2 H+ + 1-phosphatidyl-1D-myo-inositol (1-16:0, 2-16:1) + phosphate | cell envelope | 3.1.3.-, 3.1.3.36 | INP52 [YNL106C] or INP53 [YOR109W] | 22345606
PI 4-P 5-kinase (1-16:1, 2-16:1), cell envelope | H+ + ATP + 1-phosphatidyl-1D-myo-inositol 4-phosphate (1-16:1, 2-16:1) → ADP + 1-phosphatidyl-1D-myo-inositol 4,5-bisphosphate (1-16:1, 2-16:1) | cell envelope | 2.7.1.68 | MSS4 [YDR208W] | 22345606
PI 4,5-P2 phosphatase (1-16:1, 2-16:1), cell envelope | 1-phosphatidyl-1D-myo-inositol 4,5-bisphosphate (1-16:1, 2-16:1) + H2O → 2 H+ + 1-phosphatidyl-1D-myo-inositol 4-phosphate (1-16:1, 2-16:1) + phosphate | cell envelope | 3.1.3.-, 3.1.3.36 | INP51 [YIL002C] or INP52 [YNL106C] or INP53 [YOR109W] | 22345606
PI 4-P phosphatase (1-16:1, 2-16:1), cell envelope | 1-phosphatidyl-1D-myo-inositol 4-phosphate (1-16:1, 2-16:1) + H2O → 2 H+ + 1-phosphatidyl-1D-myo-inositol (1-16:1, 2-16:1) + phosphate | cell envelope | 3.1.3.-, 3.1.3.36 | INP52 [YNL106C] or INP53 [YOR109W] | 22345606
PI 4-P 5-kinase (1-18:0, 2-16:1), cell envelope | H+ + ATP + 1-phosphatidyl-1D-myo-inositol 4-phosphate (1-18:0, 2-16:1) → ADP + 1-phosphatidyl-1D-myo-inositol 4,5-bisphosphate (1-18:0, 2-16:1) | cell envelope | 2.7.1.68 | MSS4 [YDR208W] | 22345606
PI 4,5-P2 phosphatase (1-18:0, 2-16:1), cell envelope | 1-phosphatidyl-1D-myo-inositol 4,5-bisphosphate (1-18:0, 2-16:1) + H2O → 2 H+ + 1-phosphatidyl-1D-myo-inositol 4-phosphate (1-18:0, 2-16:1) + phosphate | cell envelope | 3.1.3.-, 3.1.3.36 | INP51 [YIL002C] or INP52 [YNL106C] or INP53 [YOR109W] | 22345606
PI 4-P phosphatase (1-18:0, 2-16:1), cell envelope | 1-phosphatidyl-1D-myo-inositol 4-phosphate (1-18:0, 2-16:1) + H2O → 2 H+ + 1-phosphatidyl-1D-myo-inositol (1-18:0, 2-16:1) + phosphate | cell envelope | 3.1.3.-, 3.1.3.36 | INP52 [YNL106C] or INP53 [YOR109W] | 22345606
PI 4-P 5-kinase (1-18:1, 2-16:1), cell envelope | H+ + ATP + 1-phosphatidyl-1D-myo-inositol 4-phosphate (1-18:1, 2-16:1) → ADP + 1-phosphatidyl-1D-myo-inositol 4,5-bisphosphate (1-18:1, 2-16:1) | cell envelope | 2.7.1.68 | MSS4 [YDR208W] | 22345606
PI 4,5-P2 phosphatase (1-18:1, 2-16:1), cell envelope | 1-phosphatidyl-1D-myo-inositol 4,5-bisphosphate (1-18:1, 2-16:1) + H2O → 2 H+ + 1-phosphatidyl-1D-myo-inositol 4-phosphate (1-18:1, 2-16:1) + phosphate | cell envelope | 3.1.3.-, 3.1.3.36 | INP51 [YIL002C] or INP52 [YNL106C] or INP53 [YOR109W] | 22345606
PI 4-P phosphatase (1-18:1, 2-16:1), cell envelope | 1-phosphatidyl-1D-myo-inositol 4-phosphate (1-18:1, 2-16:1) + H2O → 2 H+ + 1-phosphatidyl-1D-myo-inositol (1-18:1, 2-16:1) + phosphate | cell envelope | 3.1.3.-, 3.1.3.36 | INP52 [YNL106C] or INP53 [YOR109W] | 22345606
PI 4-P 5-kinase (1-16:0, 2-18:1), cell envelope | H+ + ATP + 1-phosphatidyl-1D-myo-inositol 4-phosphate (1-16:0, 2-18:1) → ADP + 1-phosphatidyl-1D-myo-inositol 4,5-bisphosphate (1-16:0, 2-18:1) | cell envelope | 2.7.1.68 | MSS4 [YDR208W] | 22345606
PI 4,5-P2 phosphatase (1-16:0, 2-18:1), cell envelope | 1-phosphatidyl-1D-myo-inositol 4,5-bisphosphate (1-16:0, 2-18:1) + H2O → 2 H+ + 1-phosphatidyl-1D-myo-inositol 4-phosphate (1-16:0, 2-18:1) + phosphate | cell envelope | 3.1.3.-, 3.1.3.36 | INP51 [YIL002C] or INP52 [YNL106C] or INP53 [YOR109W] | 22345606
PI 4-P phosphatase (1-16:0, 2-18:1), cell envelope | 1-phosphatidyl-1D-myo-inositol 4-phosphate (1-16:0, 2-18:1) + H2O → 2 H+ + 1-phosphatidyl-1D-myo-inositol (1-16:0, 2-18:1) + phosphate | cell envelope | 3.1.3.-, 3.1.3.36 | INP52 [YNL106C] or INP53 [YOR109W] | 22345606
PI 4-P 5-kinase (1-16:1, 2-18:1), cell envelope | H+ + ATP + 1-phosphatidyl-1D-myo-inositol 4-phosphate (1-16:1, 2-18:1) → ADP + 1-phosphatidyl-1D-myo-inositol 4,5-bisphosphate (1-16:1, 2-18:1) | cell envelope | 2.7.1.68 | MSS4 [YDR208W] | 22345606
PI 4,5-P2 phosphatase (1-16:1, 2-18:1), cell envelope | 1-phosphatidyl-1D-myo-inositol 4,5-bisphosphate (1-16:1, 2-18:1) + H2O → 2 H+ + 1-phosphatidyl-1D-myo-inositol 4-phosphate (1-16:1, 2-18:1) + phosphate | cell envelope | 3.1.3.-, 3.1.3.36 | INP51 [YIL002C] or INP52 [YNL106C] or INP53 [YOR109W] | 22345606
PI 4-P phosphatase (1-16:1, 2-18:1), cell envelope | 1-phosphatidyl-1D-myo-inositol 4-phosphate (1-16:1, 2-18:1) + H2O → 2 H+ + 1-phosphatidyl-1D-myo-inositol (1-16:1, 2-18:1) + phosphate | cell envelope | 3.1.3.-, 3.1.3.36 | INP52 [YNL106C] or INP53 [YOR109W] | 22345606
PI 4-P 5-kinase (1-18:0, 2-18:1), cell envelope | H+ + ATP + 1-phosphatidyl-1D-myo-inositol 4-phosphate (1-18:0, 2-18:1) → ADP + 1-phosphatidyl-1D-myo-inositol 4,5-bisphosphate (1-18:0, 2-18:1) | cell envelope | 2.7.1.68 | MSS4 [YDR208W] | 22345606
PI 4,5-P2 phosphatase (1-18:0, 2-18:1), cell envelope | 1-phosphatidyl-1D-myo-inositol 4,5-bisphosphate (1-18:0, 2-18:1) + H2O → 2 H+ + 1-phosphatidyl-1D-myo-inositol 4-phosphate (1-18:0, 2-18:1) + phosphate | cell envelope | 3.1.3.-, 3.1.3.36 | INP51 [YIL002C] or INP52 [YNL106C] or INP53 [YOR109W] | 22345606
PI 4-P phosphatase (1-18:0, 2-18:1), cell envelope | 1-phosphatidyl-1D-myo-inositol 4-phosphate (1-18:0, 2-18:1) + H2O → 2 H+ + 1-phosphatidyl-1D-myo-inositol (1-18:0, 2-18:1) + phosphate | cell envelope | 3.1.3.-, 3.1.3.36 | INP52 [YNL106C] or INP53 [YOR109W] | 22345606
PI 4-P 5-kinase (1-18:1, 2-18:1), cell envelope | H+ + ATP + 1-phosphatidyl-1D-myo-inositol 4-phosphate (1-18:1, 2-18:1) → ADP + 1-phosphatidyl-1D-myo-inositol 4,5-bisphosphate (1-18:1, 2-18:1) | cell envelope | 2.7.1.68 | MSS4 [YDR208W] | 22345606
PI 4,5-P2 phosphatase (1-18:1, 2-18:1), cell envelope | 1-phosphatidyl-1D-myo-inositol 4,5-bisphosphate (1-18:1, 2-18:1) + H2O → 2 H+ + 1-phosphatidyl-1D-myo-inositol 4-phosphate (1-18:1, 2-18:1) + phosphate | cell envelope | 3.1.3.-, 3.1.3.36 | INP51 [YIL002C] or INP52 [YNL106C] or INP53 [YOR109W] | 22345606
PI 4-P phosphatase (1-18:1, 2-18:1), cell envelope | 1-phosphatidyl-1D-myo-inositol 4-phosphate (1-18:1, 2-18:1) + H2O → 2 H+ + 1-phosphatidyl-1D-myo-inositol (1-18:1, 2-18:1) + phosphate | cell envelope | 3.1.3.-, 3.1.3.36 | INP52 [YNL106C] or INP53 [YOR109W] | 22345606

Subsystem: Inositol phosphate metabolism